O-glycan degradation in Helicobacter pylori Hp P 4c
Subsystem of AGORA2 Helicobacter pylori Hp P 4c, a genome-scale metabolic model of Helicobacter pylori Hp P 4c, version 2.01. It holds 4 reactions and 1 gene.
Reactions are grouped by the subsystem they have in other AGORA2 strains.

- CMP-N-acetyl-beta-neuraminate(2-) + ganglioside GM1 <-> CMP + GD1b + H+ in the cytoplasm. GD1b synthase, encoded by AYS34_RS06255.
- N-Acetyl-D-galactosaminyl-1,4-beta-N-acetylneuraminyl-2,3-alpha-D- galactosyl-1,4-beta-D-glucosylceramide + CMP-N-acetyl-beta-neuraminate(2-) <-> CMP + GD2 + H+ in the cytoplasm. GD2 synthase, encoded by AYS34_RS06255.
- CMP-N-acetyl-beta-neuraminate(2-) + GT1a <-> CMP + GQ1 + H+ in the cytoplasm. GQ1 synthase, encoded by AYS34_RS06255.
- CMP-N-acetyl-beta-neuraminate(2-) + N-acetylneuraminosyl-D-galactosyl-N-acetyl-D-galactosaminyl-(N-acetylneuraminosyl)-D-galactosyl-D-glucosylceramide dianion <-> CMP + GT1b + H+ in the cytoplasm. GT1b synthase, encoded by AYS34_RS06255.